Organism: Homo sapiens
Category: Metabolic

Reactions and transport
1. NADH + Dihydroxyacetone phosphate + Hydrogen Ion => NAD + Glycerol 3-phosphate; enzyme: Glycerol-3-phosphate dehydrogenase [NAD(+)], cytoplasmic (GPD1)
2. Anteisopentacosanoyl-CoA + Glycerol 3-phosphate => Coenzyme A + LPA(a-25:0/0:0); enzyme: Glycerol-3-phosphate acyltransferase 1, mitochondrial (GPAM)
3. LPA(a-25:0/0:0) + Pentadecanoyl-CoA => Coenzyme A + PA(a-25:0/15:0); enzyme: 1-acyl-sn-glycerol-3-phosphate acyltransferase alpha (AGPAT1)
4. PA(a-25:0/15:0) + Water => DG(a-25:0/15:0/0:0) + Phosphate; enzyme: Phosphatidate phosphatase LPIN1 (LPIN1)
5. DG(a-25:0/15:0/0:0) + Isoheneicosanoyl-CoA => Coenzyme A + TG(a-25:0/15:0/i-21:0); enzyme: Diacylglycerol O-acyltransferase 1 (DGAT1)

Linked pathways
Glycolysis via Dihydroxyacetone phosphate

Proteins
Glycerol-3-phosphate acyltransferase 1, mitochondrial (GPAM, Q9HCL2); Glycerol-3-phosphate dehydrogenase [NAD(+)], cytoplasmic (GPD1, P21695); 1-acyl-sn-glycerol-3-phosphate acyltransferase alpha (AGPAT1, Q99943); Diacylglycerol O-acyltransferase 1 (DGAT1, O75907); Phosphatidate phosphatase LPIN1 (LPIN1, Q14693)

Metabolites
Anteisopentacosanoyl-CoA; Coenzyme A; DG(a-25:0/15:0/0:0); Dihydroxyacetone phosphate; Glycerol 3-phosphate; Hydrogen Ion; Isoheneicosanoyl-CoA; LPA(a-25:0/0:0); NAD; NADH; PA(a-25:0/15:0); Pentadecanoyl-CoA; Phosphate; TG(a-25:0/15:0/i-21:0); Water

Summary
A triglyceride (TG, triacylglycerol, TAG, or triacylglyceride) is an ester derived from glycerol and three fatty acids. Triglycerides are the main constituents of body fat in humans and other animals, as well as vegetable fat. They are also present in the blood to enable the bidirectional transference of adipose fat and blood glucose from the liver, and are a major component of human skin oils. (Wikipedia) De novo biosynthesis of triglycerides is also known as the phosphatidic acid pathway, and it is mainly associated with the liver and adipose tissue. All membrane-localized enzymes are coloured dark green in the image. First, dihydroxyacetone phosphate (or glycerone phosphate) from glycolysis is used by the cytosolic enzyme glycerol-3-phosphate dehydrogenase [NAD(+)] to synthesize sn-glycerol 3-phosphate. Second, the mitochondrial outer membrane enzyme glycerol-3-phosphate acyltransferase esterifies an acyl-group to the sn-1 position of sn-glycerol 3-phosphate to form 1-acyl-sn-glycerol 3-phosphate (lysophosphatidic acid or LPA). The next three steps are localized to the endoplasmic reticulum membrane. The enzyme 1-acyl-sn-glycerol-3-phosphate acyltransferase converts LPA into phosphatidic acid (1,2-diacyl-sn-glycerol 3-phosphate) by esterifying an acyl-group to the sn-2 position of the glycerol backbone. Next, magnesium-dependent phosphatidate phosphatase catalyzes the conversion of phosphatidic acid into diacylglycerol. Last, the enzyme diacylglycerol O-acyltransferase synthesizes triacylglycerol from diacylglycerol and a fatty acyl-CoA.

References
PMID 18238778, PMID 21873652, PMID 16214399, PMID 8944226, PMID 24549054, PMID 7772607, PMID 14702039, PMID 17974005

Pathway: De Novo Triacylglycerol Biosynthesis TG(a-25:0/15:0/i-21:0) (SMP0038877, PW039781)